Model Exported from COBRA Toolbox (turnbaughlab/2022_Elenta_metabolicReconstructions): Reactions with no subsystem
Organism: an organism or community that the file does not name
40 reactions and 124 genes.

1. ATP synthase (four protons for one ATP) (ATPS4)
   ADP [cytoplasm] + 4 H+ [extracellular] + phosphate [cytoplasm] -> ATP [cytoplasm] + H2O [cytoplasm] + 3 H+ [cytoplasm]
   Genes: (Eggerthella_lenta_ATCC25559.CDS.2102 or Eggerthella_lenta_ATCC25559.CDS.2102_CDS) and (Eggerthella_lenta_ATCC25559.CDS.2103_CDS or Eggerthella_lenta_ATCC25559.CDS.2103) and unknown genes and (Eggerthella_lenta_ATCC25559.CDS.2099 or Eggerthella_lenta_ATCC25559.CDS.2099_CDS) and unknown gene and (Eggerthella_lenta_ATCC25559.CDS.2100 or Eggerthella_lenta_ATCC25559.CDS.2100_CDS) and unknown gene and (Eggerthella_lenta_ATCC25559.CDS.2101_CDS or Eggerthella_lenta_ATCC25559.CDS.2101)

2. cytochrome oxidase bd (ubiquinol-8: 2 protons) (CYTBD)
   2 H+ [cytoplasm] + 0.5 O2 [cytoplasm] + Ubiquinol-8 [cytoplasm] -> H2O [cytoplasm] + 2 H+ [extracellular] + Ubiquinone-8 [cytoplasm]
   Genes: ((Eggerthella_lenta_ATCC25559.CDS.2340_CDS or Eggerthella_lenta_ATCC25559.CDS.2340) and (Eggerthella_lenta_ATCC25559.CDS.2339_CDS or Eggerthella_lenta_ATCC25559.CDS.2339)) or unknown genes and (Eggerthella_lenta_ATCC25559.CDS.1799 or Eggerthella_lenta_ATCC25559.CDS.1799_CDS or Eggerthella_lenta_ATCC25559.CDS.487 or Eggerthella_lenta_ATCC25559.CDS.886_CDS or Eggerthella_lenta_ATCC25559.CDS.879 or Eggerthella_lenta_ATCC25559.CDS.487_CDS or Eggerthella_lenta_ATCC25559.CDS.879_CDS or Eggerthella_lenta_ATCC25559.CDS.886) and unknown gene and (Eggerthella_lenta_ATCC25559.CDS.880_CDS or Eggerthella_lenta_ATCC25559.CDS.1800 or Eggerthella_lenta_ATCC25559.CDS.488 or Eggerthella_lenta_ATCC25559.CDS.488_CDS or Eggerthella_lenta_ATCC25559.CDS.1794_CDS or Eggerthella_lenta_ATCC25559.CDS.880 or Eggerthella_lenta_ATCC25559.CDS.1794 or Eggerthella_lenta_ATCC25559.CDS.869 or Eggerthella_lenta_ATCC25559.CDS.1800_CDS or Eggerthella_lenta_ATCC25559.CDS.869_CDS) and unknown gene)

3. cytochrome oxidase bd (menaquinol-8: 2 protons) (CYTBD2)
   2 H+ [cytoplasm] + Menaquinol 8 [cytoplasm] + 0.5 O2 [cytoplasm] -> H2O [cytoplasm] + 2 H+ [extracellular] + Menaquinone 8 [cytoplasm]
   Genes: Eggerthella_lenta_ATCC25559.CDS.2340_CDS or Eggerthella_lenta_ATCC25559.CDS.2340 or Eggerthella_lenta_ATCC25559.CDS.2339_CDS or Eggerthella_lenta_ATCC25559.CDS.2339

4. bio1
   0.0030965 10-Formyltetrahydrofolate + 0.0030965 2-Demethylmenaquinone 8 + 0.0030965 5-Methyltetrahydrofolate + 0.0030965 acyl carrier protein + 0.025011 Peptidoglycan polymer (n subunits) + 0.0030965 Adenosylcobalamin + 0.42793 L-alanine + 0.0030965 S-Adenosyl-L-methionine + 0.2467 L-arginine + 0.20083 L-asparagine + 0.20083 L-aspartate + 40.1102 ATP + 0.0030965 calcium(2+) + 0.0030965 Chloride + 0.010648 cardiolipin (tetraoctadecanoyl, n-C18:0) + 0.010648 cardiolipin (14-methyl-hexadecanoyl, anteiso-C17) + 0.010648 cardiolipin (15-methyl-hexadecanoyl, iso-C17) + 0.0030965 CoA + 0.0030965 Co2+ + 0.084104 CTP + 0.001 Cu2+ + 0.076147 L-cysteine + 0.011475 dATP + 0.020561 dCTP + 0.020561 dGTP + DNA replication + 0.011475 dTTP + 0.001 FAD + 0.0030965 Fe2+ + 0.0030965 Fe3+ + 1e-05 Folate + 0.21909 L-glutamine + 0.21909 L-glutamate + 0.50987 Glycine + 0.001806 glycerol teichoic acid (n=45), linked, unsubstituted + 0.001806 glycerol teichoic acid (n=45), linked, D-ala substituted + 0.001806 glycerol teichoic acid (n=45), linked, glucose substituted + 0.0030965 Reduced glutathione + 0.13541 GTP + 35.5403 H2O + 0.079264 L-histidine + 0.2418 L-isoleucine + 0.0030965 potassium + 0.37539 L-leucine + 0.28544 L-lysine + 0.1278 L-methionine + 0.0030965 magnesium + 0.0030965 Mn2+ + 0.0030965 Menaquinone 8 + 0.0030965 NAD+ + 0.0030965 NADP+ + 0.010648 phosphatidylethanolamine (dioctadecanoyl, n-C18:0) + 0.010648 Phosphatidylethanolamine (14-methyl-hexadecanoyl, anteiso-C17) + 0.010648 Phosphatidylethanolamine (15-methyl-hexadecanoyl, iso-C17) + 0.010648 Phosphatidylglycerol (dioctadecanoyl, n-C18:0) + 0.010648 Phosphatidylglycerol (14-methyl-hexadecanoyl, anteiso-C17) + 0.010648 Phosphatidylglycerol (15-methyl-hexadecanoyl, iso-C17) + 0.15452 L-phenylalanine + 0.0030965 Protoheme + 0.18435 L-proline + Protein biosynthesis + 0.0030965 Putrescine + 0.0030965 Pyridoxal 5-phosphate + 0.0030965 Ubiquinone-8 + 5e-05 Riboflavin + RNA transcription + 0.17946 L-serine + 0.0030965 Siroheme + 0.0030965 sulfate + 0.001885 minor teichoic acid (acetylgalactosamine glucose phosphate, n=30) + 0.001806 teichuronic acid (GlcA + GalNac, 45 repeating unit) + 0.001 5,6,7,8-Tetrahydrofolate + 0.0030965 Thiamine diphosphate + 0.21107 L-threonine + 0.047202 L-tryptophan + 0.12068 L-tyrosine + 0.025011 Undecaprenyl diphosphate + 0.001806 UDP-D-glucuronate + 0.090832 UTP + 0.35223 L-valine -> 0.025011 Peptidoglycan polymer (n-1 subunits) + 40 ADP + 0.0030965 apoprotein + Produced biomass + 0.0030965 Cobinamide + 0.0030965 5,6-Dimethylbenzimidazole + 40 H+ + 39.9969 phosphate + 0.48459 Diphosphate  (cytoplasm)

5. Dimethyl sulfoxide reductase (Menaquinol 8) (DMSOR1)
   Dimethyl sulfoxide + Menaquinol 8 -> Dimethyl sulfide + H2O + Menaquinone 8  (cytoplasm)
   Genes: (Eggerthella_lenta_ATCC25559.CDS.3381 or Eggerthella_lenta_ATCC25559.CDS.2159 or Eggerthella_lenta_ATCC25559.CDS.989 or Eggerthella_lenta_ATCC25559.CDS.3371 or Eggerthella_lenta_ATCC25559.CDS.2187_CDS or Eggerthella_lenta_ATCC25559.CDS.3188_CDS or Eggerthella_lenta_ATCC25559.CDS.3188 or Eggerthella_lenta_ATCC25559.CDS.1022 or Eggerthella_lenta_ATCC25559.CDS.3376_CDS or Eggerthella_lenta_ATCC25559.CDS.1890_CDS or Eggerthella_lenta_ATCC25559.CDS.2779_CDS or Eggerthella_lenta_ATCC25559.CDS.1587_CDS or Eggerthella_lenta_ATCC25559.CDS.1268_CDS or Eggerthella_lenta_ATCC25559.CDS.2159_CDS or Eggerthella_lenta_ATCC25559.CDS.3372 or Eggerthella_lenta_ATCC25559.CDS.3360 or Eggerthella_lenta_ATCC25559.CDS.2812_CDS or Eggerthella_lenta_ATCC25559.CDS.2812 or Eggerthella_lenta_ATCC25559.CDS.1587 or Eggerthella_lenta_ATCC25559.CDS.2779 or Eggerthella_lenta_ATCC25559.CDS.3376 or Eggerthella_lenta_ATCC25559.CDS.1268 or Eggerthella_lenta_ATCC25559.CDS.1022_CDS or Eggerthella_lenta_ATCC25559.CDS.3381_CDS or Eggerthella_lenta_ATCC25559.CDS.3372_CDS or Eggerthella_lenta_ATCC25559.CDS.2934_CDS or Eggerthella_lenta_ATCC25559.CDS.3371_CDS or Eggerthella_lenta_ATCC25559.CDS.3377_CDS or Eggerthella_lenta_ATCC25559.CDS.1890 or Eggerthella_lenta_ATCC25559.CDS.2810_CDS or Eggerthella_lenta_ATCC25559.CDS.3360_CDS or Eggerthella_lenta_ATCC25559.CDS.3367 or Eggerthella_lenta_ATCC25559.CDS.989_CDS or Eggerthella_lenta_ATCC25559.CDS.2934 or Eggerthella_lenta_ATCC25559.CDS.2187 or Eggerthella_lenta_ATCC25559.CDS.2810 or Eggerthella_lenta_ATCC25559.CDS.3367_CDS or Eggerthella_lenta_ATCC25559.CDS.3377) and (Eggerthella_lenta_ATCC25559.CDS.3311_CDS or Eggerthella_lenta_ATCC25559.CDS.2135_CDS or Eggerthella_lenta_ATCC25559.CDS.1907 or Eggerthella_lenta_ATCC25559.CDS.1907_CDS or Eggerthella_lenta_ATCC25559.CDS.2184_CDS or Eggerthella_lenta_ATCC25559.CDS.2816_CDS or Eggerthella_lenta_ATCC25559.CDS.1892 or Eggerthella_lenta_ATCC25559.CDS.2184 or Eggerthella_lenta_ATCC25559.CDS.2135 or Eggerthella_lenta_ATCC25559.CDS.3311 or Eggerthella_lenta_ATCC25559.CDS.985 or Eggerthella_lenta_ATCC25559.CDS.1590_CDS or Eggerthella_lenta_ATCC25559.CDS.985_CDS or Eggerthella_lenta_ATCC25559.CDS.2816 or Eggerthella_lenta_ATCC25559.CDS.1590 or Eggerthella_lenta_ATCC25559.CDS.1892_CDS) and (Eggerthella_lenta_ATCC25559.CDS.1589_CDS or Eggerthella_lenta_ATCC25559.CDS.1891 or Eggerthella_lenta_ATCC25559.CDS.2134 or Eggerthella_lenta_ATCC25559.CDS.2185 or Eggerthella_lenta_ATCC25559.CDS.3098 or Eggerthella_lenta_ATCC25559.CDS.3310 or Eggerthella_lenta_ATCC25559.CDS.986 or Eggerthella_lenta_ATCC25559.CDS.2186_CDS or Eggerthella_lenta_ATCC25559.CDS.1906 or Eggerthella_lenta_ATCC25559.CDS.2185_CDS or Eggerthella_lenta_ATCC25559.CDS.987_CDS or Eggerthella_lenta_ATCC25559.CDS.1906_CDS or Eggerthella_lenta_ATCC25559.CDS.3098_CDS or Eggerthella_lenta_ATCC25559.CDS.2815 or Eggerthella_lenta_ATCC25559.CDS.2814 or Eggerthella_lenta_ATCC25559.CDS.987 or Eggerthella_lenta_ATCC25559.CDS.127_CDS or Eggerthella_lenta_ATCC25559.CDS.2186 or Eggerthella_lenta_ATCC25559.CDS.2134_CDS or Eggerthella_lenta_ATCC25559.CDS.2815_CDS or Eggerthella_lenta_ATCC25559.CDS.986_CDS or Eggerthella_lenta_ATCC25559.CDS.1589 or Eggerthella_lenta_ATCC25559.CDS.2814_CDS or Eggerthella_lenta_ATCC25559.CDS.1891_CDS or Eggerthella_lenta_ATCC25559.CDS.127 or Eggerthella_lenta_ATCC25559.CDS.3310_CDS)

6. Dimethyl sulfoxide reductase (Demethylmenaquinol 8) (DMSOR2)
   2-Demethylmenaquinol 8 + Dimethyl sulfoxide -> 2-Demethylmenaquinone 8 + Dimethyl sulfide + H2O  (cytoplasm)
   Genes: (Eggerthella_lenta_ATCC25559.CDS.2816 or Eggerthella_lenta_ATCC25559.CDS.985_CDS or Eggerthella_lenta_ATCC25559.CDS.1590_CDS or Eggerthella_lenta_ATCC25559.CDS.1892_CDS or Eggerthella_lenta_ATCC25559.CDS.1590 or Eggerthella_lenta_ATCC25559.CDS.2816_CDS or Eggerthella_lenta_ATCC25559.CDS.2184_CDS or Eggerthella_lenta_ATCC25559.CDS.1907_CDS or Eggerthella_lenta_ATCC25559.CDS.1907 or Eggerthella_lenta_ATCC25559.CDS.2135_CDS or Eggerthella_lenta_ATCC25559.CDS.3311_CDS or Eggerthella_lenta_ATCC25559.CDS.985 or Eggerthella_lenta_ATCC25559.CDS.3311 or Eggerthella_lenta_ATCC25559.CDS.2135 or Eggerthella_lenta_ATCC25559.CDS.2184 or Eggerthella_lenta_ATCC25559.CDS.1892) and (Eggerthella_lenta_ATCC25559.CDS.127 or Eggerthella_lenta_ATCC25559.CDS.2814_CDS or Eggerthella_lenta_ATCC25559.CDS.1891_CDS or Eggerthella_lenta_ATCC25559.CDS.3310_CDS or Eggerthella_lenta_ATCC25559.CDS.2134_CDS or Eggerthella_lenta_ATCC25559.CDS.2815_CDS or Eggerthella_lenta_ATCC25559.CDS.986_CDS or Eggerthella_lenta_ATCC25559.CDS.1589 or Eggerthella_lenta_ATCC25559.CDS.2186 or Eggerthella_lenta_ATCC25559.CDS.2815 or Eggerthella_lenta_ATCC25559.CDS.2814 or Eggerthella_lenta_ATCC25559.CDS.987 or Eggerthella_lenta_ATCC25559.CDS.127_CDS or Eggerthella_lenta_ATCC25559.CDS.3098_CDS or Eggerthella_lenta_ATCC25559.CDS.2185_CDS or Eggerthella_lenta_ATCC25559.CDS.987_CDS or Eggerthella_lenta_ATCC25559.CDS.1906_CDS or Eggerthella_lenta_ATCC25559.CDS.2186_CDS or Eggerthella_lenta_ATCC25559.CDS.986 or Eggerthella_lenta_ATCC25559.CDS.1906 or Eggerthella_lenta_ATCC25559.CDS.1589_CDS or Eggerthella_lenta_ATCC25559.CDS.2134 or Eggerthella_lenta_ATCC25559.CDS.1891 or Eggerthella_lenta_ATCC25559.CDS.2185 or Eggerthella_lenta_ATCC25559.CDS.3098 or Eggerthella_lenta_ATCC25559.CDS.3310) and (Eggerthella_lenta_ATCC25559.CDS.2187 or Eggerthella_lenta_ATCC25559.CDS.2934 or Eggerthella_lenta_ATCC25559.CDS.989_CDS or Eggerthella_lenta_ATCC25559.CDS.3360_CDS or Eggerthella_lenta_ATCC25559.CDS.3367 or Eggerthella_lenta_ATCC25559.CDS.2810_CDS or Eggerthella_lenta_ATCC25559.CDS.3377_CDS or Eggerthella_lenta_ATCC25559.CDS.1890 or Eggerthella_lenta_ATCC25559.CDS.3377 or Eggerthella_lenta_ATCC25559.CDS.3367_CDS or Eggerthella_lenta_ATCC25559.CDS.2810 or Eggerthella_lenta_ATCC25559.CDS.1022_CDS or Eggerthella_lenta_ATCC25559.CDS.1268 or Eggerthella_lenta_ATCC25559.CDS.3376 or Eggerthella_lenta_ATCC25559.CDS.2779 or Eggerthella_lenta_ATCC25559.CDS.3371_CDS or Eggerthella_lenta_ATCC25559.CDS.2934_CDS or Eggerthella_lenta_ATCC25559.CDS.3372_CDS or Eggerthella_lenta_ATCC25559.CDS.3381_CDS or Eggerthella_lenta_ATCC25559.CDS.1587_CDS or Eggerthella_lenta_ATCC25559.CDS.2779_CDS or Eggerthella_lenta_ATCC25559.CDS.1890_CDS or Eggerthella_lenta_ATCC25559.CDS.3376_CDS or Eggerthella_lenta_ATCC25559.CDS.1587 or Eggerthella_lenta_ATCC25559.CDS.2812 or Eggerthella_lenta_ATCC25559.CDS.2812_CDS or Eggerthella_lenta_ATCC25559.CDS.3360 or Eggerthella_lenta_ATCC25559.CDS.3372 or Eggerthella_lenta_ATCC25559.CDS.2159_CDS or Eggerthella_lenta_ATCC25559.CDS.1268_CDS or Eggerthella_lenta_ATCC25559.CDS.989 or Eggerthella_lenta_ATCC25559.CDS.2159 or Eggerthella_lenta_ATCC25559.CDS.3381 or Eggerthella_lenta_ATCC25559.CDS.3188 or Eggerthella_lenta_ATCC25559.CDS.1022 or Eggerthella_lenta_ATCC25559.CDS.3188_CDS or Eggerthella_lenta_ATCC25559.CDS.2187_CDS or Eggerthella_lenta_ATCC25559.CDS.3371)

7. formate dehydrogenase (quinone-8: 2 protons) (FDH2), EC 1.2.2.1
   Formate [cytoplasm] + 3 H+ [cytoplasm] + Ubiquinone-8 [cytoplasm] -> CO2 [cytoplasm] + 2 H+ [extracellular] + Ubiquinol-8 [cytoplasm]
   Genes: unknown genes and (Eggerthella_lenta_ATCC25559.CDS.1468_CDS or Eggerthella_lenta_ATCC25559.CDS.1468) and unknown gene and (Eggerthella_lenta_ATCC25559.CDS.2231 or Eggerthella_lenta_ATCC25559.CDS.2231_CDS) and unknown gene and (Eggerthella_lenta_ATCC25559.CDS.126_CDS or Eggerthella_lenta_ATCC25559.CDS.125 or Eggerthella_lenta_ATCC25559.CDS.125_CDS or Eggerthella_lenta_ATCC25559.CDS.126)

8. hydrogenase (ubiquinone-8: 2 protons) (HYD1)
   Hydrogen [cytoplasm] + 2 H+ [cytoplasm] + Ubiquinone-8 [cytoplasm] -> 2 H+ [extracellular] + Ubiquinol-8 [cytoplasm]
   Genes: unknown genes and (Eggerthella_lenta_ATCC25559.CDS.2340 or Eggerthella_lenta_ATCC25559.CDS.2340_CDS) and unknown genes

9. Cytochrome c nitrite reductase (NTRIR5)
   6 Ferricytochrome c + 2 H2O + Ammonium <-> 6 Ferrocytochrome C + 8 H+ + Nitrite  (cytoplasm)
   Genes: Eggerthella_lenta_ATCC25559.CDS.1203_CDS or Eggerthella_lenta_ATCC25559.CDS.1203

10. nitrite Reductase (NADH) (NTRIR2x), EC 1.7.1.15, 1.7.1.4
   5 H+ + 3 NADH + Nitrite -> 2 H2O + 3 NAD+ + Ammonium  (cytoplasm)
   Genes: (Eggerthella_lenta_ATCC25559.CDS.3320_CDS or Eggerthella_lenta_ATCC25559.CDS.3320) and unknown genes

11. Trimethylamine N-oxide reductase (menaquinol 8) (TMAOR1)
   H+ + Menaquinol 8 + Trimethylamine N-oxide -> H2O + Menaquinone 8 + trimethylamine  (cytoplasm)
   Genes: (Eggerthella_lenta_ATCC25559.CDS.1906 or Eggerthella_lenta_ATCC25559.CDS.2186_CDS or Eggerthella_lenta_ATCC25559.CDS.986 or Eggerthella_lenta_ATCC25559.CDS.3310 or Eggerthella_lenta_ATCC25559.CDS.3098 or Eggerthella_lenta_ATCC25559.CDS.1589_CDS or Eggerthella_lenta_ATCC25559.CDS.2185 or Eggerthella_lenta_ATCC25559.CDS.1891 or Eggerthella_lenta_ATCC25559.CDS.2134 or Eggerthella_lenta_ATCC25559.CDS.3098_CDS or Eggerthella_lenta_ATCC25559.CDS.1906_CDS or Eggerthella_lenta_ATCC25559.CDS.2185_CDS or Eggerthella_lenta_ATCC25559.CDS.987_CDS or Eggerthella_lenta_ATCC25559.CDS.2186 or Eggerthella_lenta_ATCC25559.CDS.987 or Eggerthella_lenta_ATCC25559.CDS.127_CDS or Eggerthella_lenta_ATCC25559.CDS.2814 or Eggerthella_lenta_ATCC25559.CDS.2815 or Eggerthella_lenta_ATCC25559.CDS.2814_CDS or Eggerthella_lenta_ATCC25559.CDS.1891_CDS or Eggerthella_lenta_ATCC25559.CDS.127 or Eggerthella_lenta_ATCC25559.CDS.3310_CDS or Eggerthella_lenta_ATCC25559.CDS.986_CDS or Eggerthella_lenta_ATCC25559.CDS.1589 or Eggerthella_lenta_ATCC25559.CDS.2134_CDS or Eggerthella_lenta_ATCC25559.CDS.2815_CDS) and (Eggerthella_lenta_ATCC25559.CDS.1892_CDS or Eggerthella_lenta_ATCC25559.CDS.1590 or Eggerthella_lenta_ATCC25559.CDS.2816 or Eggerthella_lenta_ATCC25559.CDS.985_CDS or Eggerthella_lenta_ATCC25559.CDS.1590_CDS or Eggerthella_lenta_ATCC25559.CDS.985 or Eggerthella_lenta_ATCC25559.CDS.3311 or Eggerthella_lenta_ATCC25559.CDS.2135 or Eggerthella_lenta_ATCC25559.CDS.2184 or Eggerthella_lenta_ATCC25559.CDS.1892 or Eggerthella_lenta_ATCC25559.CDS.2816_CDS or Eggerthella_lenta_ATCC25559.CDS.2184_CDS or Eggerthella_lenta_ATCC25559.CDS.1907_CDS or Eggerthella_lenta_ATCC25559.CDS.1907 or Eggerthella_lenta_ATCC25559.CDS.2135_CDS or Eggerthella_lenta_ATCC25559.CDS.3311_CDS) and (Eggerthella_lenta_ATCC25559.CDS.989 or Eggerthella_lenta_ATCC25559.CDS.2159 or Eggerthella_lenta_ATCC25559.CDS.3381 or Eggerthella_lenta_ATCC25559.CDS.2187_CDS or Eggerthella_lenta_ATCC25559.CDS.3371 or Eggerthella_lenta_ATCC25559.CDS.3188 or Eggerthella_lenta_ATCC25559.CDS.1022 or Eggerthella_lenta_ATCC25559.CDS.3188_CDS or Eggerthella_lenta_ATCC25559.CDS.2779_CDS or Eggerthella_lenta_ATCC25559.CDS.1890_CDS or Eggerthella_lenta_ATCC25559.CDS.3376_CDS or Eggerthella_lenta_ATCC25559.CDS.1587_CDS or Eggerthella_lenta_ATCC25559.CDS.3360 or Eggerthella_lenta_ATCC25559.CDS.3372 or Eggerthella_lenta_ATCC25559.CDS.2159_CDS or Eggerthella_lenta_ATCC25559.CDS.1268_CDS or Eggerthella_lenta_ATCC25559.CDS.1587 or Eggerthella_lenta_ATCC25559.CDS.2812_CDS or Eggerthella_lenta_ATCC25559.CDS.2812 or Eggerthella_lenta_ATCC25559.CDS.2779 or Eggerthella_lenta_ATCC25559.CDS.1022_CDS or Eggerthella_lenta_ATCC25559.CDS.1268 or Eggerthella_lenta_ATCC25559.CDS.3376 or Eggerthella_lenta_ATCC25559.CDS.3372_CDS or Eggerthella_lenta_ATCC25559.CDS.3381_CDS or Eggerthella_lenta_ATCC25559.CDS.3371_CDS or Eggerthella_lenta_ATCC25559.CDS.2934_CDS or Eggerthella_lenta_ATCC25559.CDS.3360_CDS or Eggerthella_lenta_ATCC25559.CDS.3367 or Eggerthella_lenta_ATCC25559.CDS.2810_CDS or Eggerthella_lenta_ATCC25559.CDS.1890 or Eggerthella_lenta_ATCC25559.CDS.3377_CDS or Eggerthella_lenta_ATCC25559.CDS.2187 or Eggerthella_lenta_ATCC25559.CDS.2934 or Eggerthella_lenta_ATCC25559.CDS.989_CDS or Eggerthella_lenta_ATCC25559.CDS.3367_CDS or Eggerthella_lenta_ATCC25559.CDS.2810 or Eggerthella_lenta_ATCC25559.CDS.3377)

12. Trimethylamine N-oxide reductase (demethylmenaquinol 8) (TMAOR2)
   2-Demethylmenaquinol 8 + H+ + Trimethylamine N-oxide -> 2-Demethylmenaquinone 8 + H2O + trimethylamine  (cytoplasm)
   Genes: (Eggerthella_lenta_ATCC25559.CDS.987 or Eggerthella_lenta_ATCC25559.CDS.127_CDS or Eggerthella_lenta_ATCC25559.CDS.2815 or Eggerthella_lenta_ATCC25559.CDS.2814 or Eggerthella_lenta_ATCC25559.CDS.2186 or Eggerthella_lenta_ATCC25559.CDS.986_CDS or Eggerthella_lenta_ATCC25559.CDS.1589 or Eggerthella_lenta_ATCC25559.CDS.2134_CDS or Eggerthella_lenta_ATCC25559.CDS.2815_CDS or Eggerthella_lenta_ATCC25559.CDS.1891_CDS or Eggerthella_lenta_ATCC25559.CDS.2814_CDS or Eggerthella_lenta_ATCC25559.CDS.127 or Eggerthella_lenta_ATCC25559.CDS.3310_CDS or Eggerthella_lenta_ATCC25559.CDS.3098 or Eggerthella_lenta_ATCC25559.CDS.3310 or Eggerthella_lenta_ATCC25559.CDS.1589_CDS or Eggerthella_lenta_ATCC25559.CDS.2134 or Eggerthella_lenta_ATCC25559.CDS.1891 or Eggerthella_lenta_ATCC25559.CDS.2185 or Eggerthella_lenta_ATCC25559.CDS.1906 or Eggerthella_lenta_ATCC25559.CDS.986 or Eggerthella_lenta_ATCC25559.CDS.2186_CDS or Eggerthella_lenta_ATCC25559.CDS.1906_CDS or Eggerthella_lenta_ATCC25559.CDS.987_CDS or Eggerthella_lenta_ATCC25559.CDS.2185_CDS or Eggerthella_lenta_ATCC25559.CDS.3098_CDS) and (Eggerthella_lenta_ATCC25559.CDS.2816_CDS or Eggerthella_lenta_ATCC25559.CDS.2184_CDS or Eggerthella_lenta_ATCC25559.CDS.1907_CDS or Eggerthella_lenta_ATCC25559.CDS.1907 or Eggerthella_lenta_ATCC25559.CDS.2135_CDS or Eggerthella_lenta_ATCC25559.CDS.3311_CDS or Eggerthella_lenta_ATCC25559.CDS.985 or Eggerthella_lenta_ATCC25559.CDS.3311 or Eggerthella_lenta_ATCC25559.CDS.2135 or Eggerthella_lenta_ATCC25559.CDS.2184 or Eggerthella_lenta_ATCC25559.CDS.1892 or Eggerthella_lenta_ATCC25559.CDS.2816 or Eggerthella_lenta_ATCC25559.CDS.985_CDS or Eggerthella_lenta_ATCC25559.CDS.1590_CDS or Eggerthella_lenta_ATCC25559.CDS.1892_CDS or Eggerthella_lenta_ATCC25559.CDS.1590) and (Eggerthella_lenta_ATCC25559.CDS.3371 or Eggerthella_lenta_ATCC25559.CDS.2187_CDS or Eggerthella_lenta_ATCC25559.CDS.3188_CDS or Eggerthella_lenta_ATCC25559.CDS.3188 or Eggerthella_lenta_ATCC25559.CDS.1022 or Eggerthella_lenta_ATCC25559.CDS.2159 or Eggerthella_lenta_ATCC25559.CDS.3381 or Eggerthella_lenta_ATCC25559.CDS.989 or Eggerthella_lenta_ATCC25559.CDS.1268_CDS or Eggerthella_lenta_ATCC25559.CDS.2159_CDS or Eggerthella_lenta_ATCC25559.CDS.3372 or Eggerthella_lenta_ATCC25559.CDS.3360 or Eggerthella_lenta_ATCC25559.CDS.2812_CDS or Eggerthella_lenta_ATCC25559.CDS.2812 or Eggerthella_lenta_ATCC25559.CDS.1587 or Eggerthella_lenta_ATCC25559.CDS.3376_CDS or Eggerthella_lenta_ATCC25559.CDS.1890_CDS or Eggerthella_lenta_ATCC25559.CDS.2779_CDS or Eggerthella_lenta_ATCC25559.CDS.1587_CDS or Eggerthella_lenta_ATCC25559.CDS.3381_CDS or Eggerthella_lenta_ATCC25559.CDS.3372_CDS or Eggerthella_lenta_ATCC25559.CDS.2934_CDS or Eggerthella_lenta_ATCC25559.CDS.3371_CDS or Eggerthella_lenta_ATCC25559.CDS.2779 or Eggerthella_lenta_ATCC25559.CDS.3376 or Eggerthella_lenta_ATCC25559.CDS.1268 or Eggerthella_lenta_ATCC25559.CDS.1022_CDS or Eggerthella_lenta_ATCC25559.CDS.2810 or Eggerthella_lenta_ATCC25559.CDS.3367_CDS or Eggerthella_lenta_ATCC25559.CDS.3377 or Eggerthella_lenta_ATCC25559.CDS.3377_CDS or Eggerthella_lenta_ATCC25559.CDS.1890 or Eggerthella_lenta_ATCC25559.CDS.2810_CDS or Eggerthella_lenta_ATCC25559.CDS.3367 or Eggerthella_lenta_ATCC25559.CDS.3360_CDS or Eggerthella_lenta_ATCC25559.CDS.989_CDS or Eggerthella_lenta_ATCC25559.CDS.2934 or Eggerthella_lenta_ATCC25559.CDS.2187)

13. 5mta_t2r
   5-Methylthioadenosine [cytoplasm] <-> 5-Methylthioadenosine [extracellular]

14. acglu_t2r
   N-acetyl-L-glutamate(2-) [cytoplasm] <-> N-Acetyl-L-glutamate [extracellular]

15. acorn_t2r
   N(2)-acetyl-L-ornithine [cytoplasm] <-> N2-Acetyl-L-ornithine [extracellular]

16. ade_t2r
   Adenine [cytoplasm] <-> Adenine [extracellular]

17. agm_t2r
   agmatinium(2+) [cytoplasm] <-> Agmatine [extracellular]

18. citr_L_t2r
   L-citrulline [cytoplasm] <-> L-Citrulline [extracellular]

19. dgmp_t2r
   dGMP [cytoplasm] <-> DGMP C10H12N5O7P [extracellular]

20. dgsn_t2r
   Deoxyguanosine [cytoplasm] <-> Deoxyguanosine [extracellular]

21. dmso_t2r
   Dimethyl sulfoxide [cytoplasm] <-> Dimethyl sulfoxide [extracellular]

22. duri_t2r
   Deoxyuridine [cytoplasm] <-> Deoxyuridine [extracellular]

23. g3pc_t2r
   sn-Glycero-3-phosphocholine [cytoplasm] <-> Sn-Glycero-3-phosphocholine [extracellular]

24. gly_t2r
   Glycine [cytoplasm] <-> Glycine [extracellular]

25. gsn_t2r
   Guanosine [cytoplasm] <-> Guanosine [extracellular]

26. gua_t2r
   Guanine [cytoplasm] <-> Guanine [extracellular]

27. his_L_t2r
   L-histidine [cytoplasm] <-> L-Histidine [extracellular]

28. im4ac_t2r
   imidazol-4-ylacetate [cytoplasm] <-> Imidazole-4-acetate [extracellular]

29. ind3ac_t2r
   indole-3-acetate [cytoplasm] <-> Indole 3 acetate C10H8NO2 [extracellular]

30. ins_t2r
   Inosine [cytoplasm] <-> Inosine [extracellular]

31. lys_L_t2r
   L-lysine [cytoplasm] <-> L-Lysine [extracellular]

32. ncam_t2r
   Nicotinamide [cytoplasm] <-> Nicotinamide [extracellular]

33. orot_t2r
   Orotate [cytoplasm] <-> Orotate C5H3N2O4 [extracellular]

34. rnam_t2r
   N-Ribosylnicotinamide [cytoplasm] <-> N Ribosylnicotinamide C11H15N2O5 [extracellular]

35. thymd_t2r
   Thymidine [cytoplasm] <-> Thymidine C10H14N2O5 [extracellular]

36. tym_t2r
   tyraminium [cytoplasm] <-> Tyramine [extracellular]

37. uri_t2r
   Uridine [cytoplasm] <-> Uridine [extracellular]

38. nad_t2r
   H+ [cytoplasm] + NAD+ [cytoplasm] <-> H+ [extracellular] + NAD+ [extracellular]

39. 4abz_t2r
   4-Aminobenzoate [cytoplasm] + H+ [cytoplasm] <-> H+ [extracellular] + 4-Aminobenzoate [extracellular]

40. ptrc_t2r
   H+ [cytoplasm] + Putrescine [cytoplasm] <-> H+ [extracellular] + Putrescine [extracellular]